# Two-component system - Lactobacillus sp. IBH004
KEGG pathway lach02020
Organism: Lactobacillus sp. IBH004 (Prokaryotes > Bacteria > Bacilli > Lactobacillus)
Genes are placed on KEGG's reference pathway by orthology. The organism may not use every step.
Only part of this genome's gene assignments is listed here.
Class: Environmental Information Processing > Signal transduction

[Interactions and regulation (reference wiring, genes placed by orthology)]
  walK activates yycF by phosphorylation.
  (S)-Malate is linked to LDX54_00960 [yufL] (relation type not given).

[Genes]
  citF (LDX54_06150): citrate lyase subunit alpha / citrate CoA-transferase [K01643; EC 2.8.3.10]
  citD (LDX54_06140): citrate lyase subunit gamma (acyl carrier protein) [K01646]
  wecB (LDX54_08105): UDP-N-acetylglucosamine 2-epimerase (non-hydrolysing) [K01791; EC 5.1.3.14]
  citC (LDX54_06135): [citrate (pro-3S)-lyase] ligase [K01910; EC 6.2.1.22]
  glnA (LDX54_05325): glutamine synthetase [K01915; EC 6.3.1.2]
  dnaA (LDX54_01855): chromosomal replication initiator protein [K02313]
  rpoN (LDX54_00190): RNA polymerase sigma-54 factor [K03092]
  dltA (LDX54_02070): D-alanine--poly(phosphoribitol) ligase subunit 1 [K03367; EC 6.1.1.13]
  dltD (LDX54_02085): D-alanine transfer protein [K03740]
  citX (LDX54_06155): holo-ACP synthase [K05964; EC 2.7.7.61]
  walK (LDX54_01090): two-component system, OmpR family, sensor histidine kinase VicK [K07652; EC 2.7.13.3]
  yycF (LDX54_01095): two-component system, OmpR family, response regulator VicR [K07668]
  LDX54_00960: sensor histidine kinase [K11614; EC 2.7.13.3]
  dltC (LDX54_02080): D-alanine--poly(phosphoribitol) ligase subunit 2 [K14188; EC 6.1.1.13]
  LDX54_05225: HAMP domain-containing histidine kinase [K18940; EC 2.7.13.3]
